Propanoate metabolism in Streptococcus pneumoniae ST556
Subsystem of AGORA2 Streptococcus pneumoniae ST556, a genome-scale metabolic model of Streptococcus pneumoniae ST556, version 2.01. It holds 3 reactions and 4 genes.

reaction | equation | compartment | EC | gene rule | PMID
OBTFL: 2-Oxobutanoate formate lyase | 2-Oxobutanoate + Coenzyme A => Formate + Propanoyl-CoA | cytosol | 2.3.1.54 | MYY_RS02695 or MYY_RS01715 | -
PTA2: Phosphate acetyltransferase | hydrogenphosphate + Propanoyl-CoA => Coenzyme A + Propanoyl phosphate | cytosol | 2.3.1.8 | MYY_RS05880 | -
PPAKr: Propionate kinase | ADP + Propanoyl phosphate <=> ATP + Propionate | cytosol | 2.7.2.1 | MYY_RS10295 | -